One subsystem of phaeogem Phytophthora infestans, a genome-scale metabolic model of Phytophthora infestans: 3 reactions and 8 genes.

1. 1-Deoxy-D-xylulose-5-phosphate pyruvate-lyase (carboxylating)
   H+ + pyruvate + D-glyceraldehyde 3-phosphate → 1-deoxy-D-xylulose 5-phosphate + CO2  (cytosol)
   Genes: PITG_20507T0 and PITG_11310T0

2. Isopentenyl-diphosphate delta3-delta2-isomerase
   3-methylbut-3-en-1-yl diphosphate ⇌ prenyl diphosphate  (cytosol)
   Genes: (PITG_16665T0) or (PITG_07637T0 and PITG_14668T0)

3. (E)-4-hydroxy-3-methylbut-2-en-1-yl-diphosphate:oxidized ferredoxin oxidoreductase
   2-C-methyl-D-erythritol-2,4-cyclodiphosphate + 2 a reduced ferredoxin [iron-sulfur] cluster + H+ → (E)-4-hydroxy-3-methylbut-2-en-1-yl diphosphate + 2 an oxidized ferredoxin [iron-sulfur] cluster + H2O  (cytosol)
   Genes: (PITG_02899T0) or (PITG_02901T0) or (PITG_02902T0)

Subsystem: methylerythritol phosphate pathway II